TMFA_model (ankueken/SCC): Methylglyoxal Metabolism
Organism: Escherichia coli str. K-12 substr. MG1655
9 reactions and 8 genes.

1. Aminoacetone:oxygen oxidoreductase(deaminating)(flavin-containing) (AACTOOR), EC 1.4.3.21, 1.4.3.4, 1.4.3.6
   Aminoacetone + H2O + O2 => Hydrogen peroxide + Methylglyoxal + Ammonium  (cytosol)

2. aldose reductase (methylglyoxal) (ALR2), EC 1.1.1, 1.1.1.-
   H+ + Methylglyoxal + NADPH => Acetol + NADP+  (cytosol)
   Genes: dkgA or dkgB or yeaE or gpr

3. glyoxalase III (GLYOX3), EC 4.2.1.130
   H2O + Methylglyoxal => H+ + D-Lactate  (cytosol)

4. D-Lactaldehyde:NAD+ 1-oxidoreductase (LALDO2x), EC 1.1.1.21
   H+ + Methylglyoxal + NADH => D-Lactaldehyde + NAD+  (cytosol)
   Genes: gldA

5. lacaldehyde reductase (R-propane-1,2-diol forming) (LCARR), EC 1.1.1.77
   H+ + D-Lactaldehyde + NADH <=> (R)-Propane-1,2-diol + NAD+  (cytosol)

6. L-Lactaldehyde:NADP+ 1-oxidoreductase (LALDO3), EC 1.1.1.21
   H+ + Methylglyoxal + NADPH => L-Lactaldehyde + NADP+  (cytosol)

7. lactoylglutathione lyase (LGTHL), EC 4.4.1.5
   Reduced glutathione + Methylglyoxal => (R)-S-Lactoylglutathione  (cytosol)
   Genes: gloA

8. hydroxyacylglutathione hydrolase (GLYOX), EC 3.1.2.6
   H2O + (R)-S-Lactoylglutathione => Reduced glutathione + H+ + D-Lactate  (cytosol)
   Genes: gloB

9. methylglyoxal synthase (MGSA), EC 4.2.3.3
   Dihydroxyacetone phosphate => H+ + Methylglyoxal + Phosphate  (cytosol)
   Genes: mgsA